Path2Models BMID000000142052: Naphthalene degradation
Organism: Oscillatoria acuminata PCC 6304
2 reactions and 2 genes.
The model assigns no subsystems; reactions are grouped by the KEGG pathway of their KEGG reaction, so a group may be only a fragment of its pathway. Arrows are two-way because the pipeline did not curate directions.

reaction | equation | compartment | EC | gene rule | PMID
MNXR16994_i: 1-hydroxymethylnaphthalene:NAD+ oxidoreductase | H(+) + NADH(2-) + 1-naphthaldehyde ⇌ (1-naphthyl)methanol + NAD(+) | intracellular | 1.1.1.1 | Oscil6304_0594 or Oscil6304_2900 | -
MNXR12173_i: (2-naphthyl)methanol:NAD+ oxidoreductase | H(+) + NADH(2-) + 2-naphthaldehyde ⇌ (2-naphthyl)methanol + NAD(+) | intracellular | 1.1.1.1, 1.1.1.90 | Oscil6304_0594 or Oscil6304_2900 | -

Genes: Oscil6304_0594, Oscil6304_2900